One subsystem of KBase model GCF_000981765.1, a genome-scale metabolic model of Kangiella geojedonensis: 15 reactions and 14 genes.
The model file names no subsystems; reactions are grouped by the subsystem or pathway that their identifiers have in BiGG, VMH, KEGG or MetaCyc, so a group may be only a fragment of its pathway.

1. 5-Amino-2-oxopentanoate:2-oxoglutarate aminotransferase, EC 2.6.1.9
   2-Oxoglutarate + L-histidinol-phosphate <=> L-Glutamate + imidazole acetol-phosphate  (cytosol)
   Genes: TQ33_RS07405 and TQ33_RS07215
   KEGG R03243

2. N-Formyl-L-glutamate amidohydrolase, EC 3.5.1.68
   H2O + N-Formyl-L-glutamate <=> L-Glutamate + Formate  (cytosol)
   Genes: TQ33_RS04610
   KEGG R00525

3. 1-(5-phospho-D-ribosyl)-ATP:diphosphate phospho-alpha-D-ribosyl-transferase, EC 2.4.2.17
   ATP + PRPP => PPi + H+ + Phosphoribosyl-ATP  (cytosol)
   Genes: TQ33_RS07410
   KEGG R01071

4. Phosphoribosyl-ATP pyrophosphohydrolase, EC 3.6.1.31
   H2O + Phosphoribosyl-ATP => PPi + 2 H+ + Phosphoribosyl-AMP  (cytosol)
   Genes: TQ33_RS07385
   KEGG R04035

5. 1-(5-phospho-D-ribosyl)-AMP 1,6-hydrolase, EC 3.5.4.19
   H2O + Phosphoribosyl-AMP <=> phosphoribosylformiminoaicar-phosphate  (cytosol)
   Genes: TQ33_RS07385
   KEGG R04037

6. N-(5'-Phospho-D-ribosylformimino)-5-amino-1- (5''-phospho-D-ribosyl)-4-imidazolecarboxamide ketol-isomerase, EC 5.3.1.16
   H+ + phosphoribosylformiminoaicar-phosphate <=> phosphoribulosylformimino-AICAR-phosphate  (cytosol)
   Genes: TQ33_RS07385
   KEGG R04640

7. Imidazole-glycerol-3-phosphate synthase, EC 2.4.2.-, 4.1.3.-, 4.3.2.10
   L-Glutamine + phosphoribulosylformimino-AICAR-phosphate => L-Glutamate + 2 H+ + D-erythro-imidazol-glycerol-phosphate + AICAR  (cytosol)
   Genes: TQ33_RS07395 and TQ33_RS07390
   KEGG R04558

8. D-erythro-1-(Imidazol-4-yl)glycerol 3-phosphate hydro-lyase, EC 4.2.1.19
   D-erythro-imidazol-glycerol-phosphate => H2O + imidazole acetol-phosphate  (cytosol)
   Genes: TQ33_RS07400
   KEGG R03457

9. L-Histidinol-phosphate phosphohydrolase, EC 3.1.3.15
   H2O + L-histidinol-phosphate => Phosphate + L-Histidinol  (cytosol)
   Genes: TQ33_RS11035
   KEGG R03013

10. L-Histidinol:NAD+ oxidoreductase, EC 1.1.1.23
   NAD + L-Histidinol <=> NADH + H+ + L-Histidinal  (cytosol)
   Genes: TQ33_RS07380
   KEGG R03012

11. L-Histidinal:NAD+ oxidoreductase, EC 1.1.1.23
   H2O + NAD + L-Histidinal => NADH + 2 H+ + L-Histidine  (cytosol)
   Genes: TQ33_RS07380
   KEGG R01163

12. L-histidine ammonia-lyase (urocanate-forming), EC 4.3.1.3
   L-Histidine => NH3 + Urocanate  (cytosol)
   Genes: TQ33_RS04595
   KEGG R01168

13. 4,5-Dihydro-4-oxo-5-imidazolepropanoate hydro-lyase, EC 4.2.1.49
   H+ + 4-Imidazolone-5-propanoate <=> H2O + Urocanate  (cytosol)
   Genes: TQ33_RS04600
   KEGG R02914

14. 4-imidazolone-5-propanoate amidohydrolase, EC 3.5.2.7
   H2O + H+ + 4-Imidazolone-5-propanoate => N-Formimino-L-glutamate  (cytosol)
   Genes: TQ33_RS04620
   KEGG R02288

15. N-Formimino-L-glutamate iminohydrolase, EC 3.5.3.13
   H2O + N-Formimino-L-glutamate <=> NH3 + N-Formyl-L-glutamate  (cytosol)
   Genes: TQ33_RS04625
   KEGG R02286

Subsystem: Histidine metabolism